One subsystem of Path2Models BMID000000140367, a genome-scale metabolic model of Cellulomonas fimi (strain ATCC 484 / DSM 20113 / JCM 1341 / NBRC 15513 / NCIMB 8980 / NCTC 7547): 16 reactions and 24 genes.
The model assigns no subsystems; reactions are grouped by the KEGG pathway of their KEGG reaction, so a group may be only a fragment of its pathway. Arrows are two-way because the pipeline did not curate directions.

- H(+) + UDP-N-acetylmuramoyl-L-alanyl-D-glutamyl-6-carboxy-L-lysyl-D-alanyl-D-alanine + ADP + phosphate ⇌ UDP-N-acetylmuramoyl-L-alanyl-D-gamma-glutamyl-meso-2,6-diaminoheptanedioate(4-) + ATP + D-alanyl-D-alanine in the intracellular. UDP-N-acetylmuramoyl-L-alanyl-D-glutamyl-meso-2,6-diaminoheptanedioate:D-alanyl-D-alanine ligase(ADP-forming) (EC 6.3.2.10, 6.3.2.15), encoded by Celf_1612 or MetaCyc_GJFK_1629_MONOMER.
- H(+) + D-alanyl-D-alanine + ADP + phosphate ⇌ 2 D-alanine zwitterion + ATP in the intracellular. D-alanine:D-alanine ligase (ADP-forming) (EC 6.3.2.4), encoded by Celf_0505 or Celf_2451 or Celf_3801 or MetaCyc_GJFK_509_MONOMER or MetaCyc_GJFK_2483_MONOMER or MetaCyc_GJFK_3854_MONOMER.
- H(+) + ADP + UDP-N-acetyl-alpha-D-muramoyl-L-alanyl-gamma-D-glutamyl-L-lysyl-D-alanyl-D-alanine + phosphate ⇌ ATP + D-alanyl-D-alanine + UDP-N-acetylmuramoyl-L-alanyl-D-gamma-glutamyl-L-lysine(3-) in the intracellular. UDP-N-acetylmuramoyl-L-alanyl-D-glutamyl-L-lysine:alanyl-D-alanine ligase (ADP-forming) (EC 6.3.2.10), encoded by Celf_1612.
- H(+) + ADP + UDP-N-acetylmuramoyl-L-alanyl-D-gamma-glutamyl-L-lysine(3-) + phosphate ⇌ ATP + L-lysinium(1+) + UDP-N-acetylmuramoyl-L-alanyl-D-glutamate(4-) in the intracellular. UDP-N-acetylmuramoyl-L-alanyl-D-glutamate:L-lysine gamma-ligase (ADP-forming) (EC 6.3.2.7), encoded by MetaCyc_GJFK_1628_MONOMER.
- H(+) + UDP-N-acetylmuramoyl-L-alanyl-D-gamma-glutamyl-meso-2,6-diaminoheptanedioate(4-) + ADP + phosphate ⇌ ATP + meso-2,6-diaminopimelic acid dizwitterion + UDP-N-acetylmuramoyl-L-alanyl-D-glutamate(4-) in the intracellular. UDP-N-acetylmuramoyl-L-alanyl-D-glutamate:(L)-meso-2,6-diaminoheptanedioate gamma-ligase (ADP-forming) (EC 6.3.2.13), encoded by Celf_1611 or MetaCyc_GJFK_1628_MONOMER.
- H(+) + ADP + phosphate + UDP-N-acetylmuramoyl-L-alanyl-D-glutamate(4-) ⇌ UDP-N-acetylmuramoyl-L-alaninate(3-) + ATP + D-glutamate in the intracellular. UDP-N-acetylmuramoyl-L-alanine:D-glutamate ligase(ADP-forming) (EC 6.3.2.9), encoded by Celf_1614 or MetaCyc_GJFK_1631_MONOMER.
- H(+) + UDP-N-acetylmuramoyl-L-alaninate(3-) + ADP + phosphate ⇌ ATP + L-alanine zwitterion + UDP-N-acetyl-alpha-D-muramate in the intracellular. UDP-N-acetylmuramate:L-alanine ligase (ADP-forming) (EC 6.3.2.8), encoded by Celf_1617 or MetaCyc_GJFK_1634_MONOMER.
- H(+) + NADH(2-) + UDP-N-acetyl-3-O-(1-carboxylatovinyl)-alpha-D-glucosamine ⇌ UDP-N-acetyl-alpha-D-muramate + NAD(+) in the intracellular. UDP-N-acetylmuramate:NADP+ oxidoreductase (EC 1.1.1.158), encoded by Celf_0977.
- H(+) + UDP-N-acetyl-3-O-(1-carboxylatovinyl)-alpha-D-glucosamine + NADPH ⇌ NADP(+) + UDP-N-acetyl-alpha-D-muramate in the intracellular. UDP-N-acetylmuramate:NADP+ oxidoreductase (EC 1.1.1.158), encoded by Celf_0977 or MetaCyc_GJFK_986_MONOMER.
- H2O + Undecaprenyl diphosphate ⇌ H(+) + ditrans,octacis-undecaprenyl phosphate + phosphate in the intracellular. undecaprenyl-diphosphate phosphohydrolase (EC 3.6.1.27), encoded by Celf_1778.
- undecaprenyldiphosphonato-N-acetylmuramoyl-L-alanyl-D-gamma-glutamyl-L-lysyl-D-alanyl-D-alanine + UMP(2-) ⇌ UDP-N-acetyl-alpha-D-muramoyl-L-alanyl-gamma-D-glutamyl-L-lysyl-D-alanyl-D-alanine + ditrans,octacis-undecaprenyl phosphate in the intracellular. UDPMurAc(oyl-L-Ala-D-gamma-Glu-L-Lys-D-Ala-D-Ala):undecaprenyl-phosphate phospho-N-acetylmuramoyl-pentapeptide-transferase (EC 2.7.8.13), encoded by Celf_1613.
- UDP-N-acetylmuramoyl-L-alanyl-D-glutamyl-6-carboxy-L-lysyl-D-alanyl-D-alanine + ditrans,octacis-undecaprenyl phosphate ⇌ N-acetylmuramoyl-L-alanyl-D-glutamyl-meso-2,6-diaminopimelyl-D-alanyl-D-alanine-diphosphoundecaprenol + UMP(2-) in the intracellular. UDP-N-acetylmuramoyl-L-alanyl-gamma-D-glutamyl-meso-2,6-diaminopimeloyl-D-alanyl-D-alanine:undecaprenyl-phosphate phospho-N-acetylmuramoyl-pentapeptide-transferase (EC 2.7.8.13), encoded by Celf_1613 or MetaCyc_GJFK_1630_MONOMER.
- H(+) + N-acetylmuramoyl-L-alanyl-D-glutamyl-meso-2,6-diaminopimelyl-D-alanyl-D-alanine-diphosphoundecaprenyl-N-acetylglucosamine + UDP ⇌ N-acetylmuramoyl-L-alanyl-D-glutamyl-meso-2,6-diaminopimelyl-D-alanyl-D-alanine-diphosphoundecaprenol + UDP-N-acetyl-alpha-D-glucosamine(2-) in the intracellular. UDP-N-acetyl-D-glucosamine:undecaprenyl-diphospho-N-acetylmuramoyl-L-alanyl-gamma-D-glutamyl-meso-2,6-diaminopimeloyl-D-alanyl-D-alanine 4-beta-N-acetylglucosaminlytransferase (EC 2.4.1.227), encoded by Celf_1616 or MetaCyc_GJFK_1633_MONOMER.
- UDP-N-acetyl-alpha-D-glucosamine(2-) + phosphoenolpyruvate ⇌ UDP-N-acetyl-3-O-(1-carboxylatovinyl)-alpha-D-glucosamine + phosphate in the intracellular. Phosphoenolpyruvate:UDP-N-acetyl-D-glucosamine 1-carboxyvinyl-transferase (EC 2.5.1.7), encoded by Celf_2455 or MetaCyc_GJFK_2487_MONOMER.
- H(+) + undecaprenyldiphosphonato-N-acetyl-(N-acetylglucosaminyl)muramoyl-L-alanyl-gamma-D-glutamyl-L-lysyl-D-alanyl-D-alanine + UDP ⇌ undecaprenyldiphosphonato-N-acetylmuramoyl-L-alanyl-D-gamma-glutamyl-L-lysyl-D-alanyl-D-alanine + UDP-N-acetyl-alpha-D-glucosamine(2-) in the intracellular. UDP-N-acetyl-D-glucosamine:N-acetyl-alpha-D-muramyl(oyl-L-Ala-gamma-D-Glu-L-Lys-D-Ala-D-Ala)-diphosphoundecaprenol 4-beta-N-acetylglucosaminlytransferase (EC 2.4.1.227), encoded by Celf_1616 or MetaCyc_GJFK_1633_MONOMER.
- H(+) + ADP + ditrans,octacis-undecaprenyl phosphate ⇌ ATP + di-trans,poly-cis-undecaprenol in the intracellular. ATP:undecaprenol phosphotransferase (EC 2.7.1.66), encoded by MetaCyc_GJFK_1799_MONOMER.

Subsystem: Peptidoglycan biosynthesis